pectin degradation II in an organism or community that the file does not name
Subsystem of GCA_051201525.1 (dienerlab/2026_strain_course), a genome-scale metabolic model of an organism or community that the file does not name. It holds 4 reactions and 1 gene.

1. D-glucuronate aldose-ketose-isomerase (rxn01080_c0), EC 5.3.1.12
   Glucuronate <=> D-Fructuronate  (cytosol)
   Genes: CP170812_1_2916
   KEGG R01482; MetaNetX MNXR100468

2. D-glucuronate aldose-ketose-isomerase (rxn15213_c0), EC 5.3.1.12
   beta-D-Glucuronic acid <=> D-Fructuronate  (cytosol)
   Genes: CP170812_1_2916

3. D-Galacturonate aldose-ketose-isomerase (rxn01457_c0), EC 5.3.1.12
   D-Galacturonate <=> D-Tagaturonate  (cytosol)
   Genes: CP170812_1_2916
   KEGG R01983; MetaNetX MNXR100469

4. D-Galacturonate aldose-ketose-isomerase (rxn15293_c0), EC 5.3.1.12
   galacturonate <=> D-Tagaturonate  (cytosol)
   Genes: CP170812_1_2916